AGORA2 Escherichia coli PA4: Butanoate metabolism
Organism: Escherichia coli PA4
8 reactions and 7 genes.

- (S)-3-hydroxybutanoyl-CoA(4-) ⇌ (R)-3-hydroxybutanoyl-CoA(4-) in the cytosol. (S)-3-Hydroxybutanoyl-coa[c] 3-epimerase (EC 5.1.2.3), encoded by BC47_RS03045 or BC47_RS10485.
- Acetoacetyl-CoA + Acetate ⇌ Acetoacetate + Acetyl-CoA in the cytosol. Acetyl-CoA:acetoacetyl-CoA transferase, reversible (EC 2.8.3.8), encoded by BC47_RS14365 and BC47_RS14365.
- Acetate + Butanoyl-CoA ⇌ Acetyl-CoA + Butyrate in the cytosol. Acetyl-CoA:butyrate-CoA transferase, reversible (EC 2.8.3.8), encoded by BC47_RS14365 and BC47_RS14365.
- FAD + glutaryl-CoA(5-) + H+ → crotonoyl-CoA(4-) + CO2 + FADH2 in the cytosol. glutaryl-CoA dehydrogenase (EC 1.3.8.6), no gene assigned.
- crotonoyl-CoA(4-) + H+ + NADH ⇌ Butanoyl-CoA + NAD+ in the cytosol. acyl-CoA dehydrogenase (butanoyl-CoA) (EC 1.3.8.1), encoded by BC47_RS23785.
- D-Malate + NAD+ → CO2 + NADH + Pyruvate in the cytosol. malate decarboxylating oxidoreductase (decarboxylating) (EC 1.1.1.83), encoded by BC47_RS13830 and BC47_RS13830.
- H2O + NAD+ + Succinic semialdehyde ⇌ 2 H+ + NADH + Succinate in the cytosol. succinate-semialdehyde dehydrogenase (NAD), reversible (EC 1.2.1.16, 1.2.1.24), encoded by BC47_RS15460.
- H2O + NADP+ + Succinic semialdehyde ⇌ 2 H+ + NADPH + Succinate in the cytosol. succinate-semialdehyde dehydrogenase (NADP), reversible (EC 1.2.1.16), encoded by BC47_RS09120.

Genes: BC47_RS03045, BC47_RS10485, BC47_RS14365, BC47_RS23785, BC47_RS13830, BC47_RS15460, BC47_RS09120